(5Z)-dodecenoate biosynthesis I in an organism or community that the file does not name
Subsystem of filtered-Reactions.tbl (DriesClose/Validation-PaRMMoSaHN), a genome-scale metabolic model of an organism or community that the file does not name. It holds 32 reactions and 3 genes.

- H+ + NADH + But-2-enoyl-[acyl-carrier protein] → NAD + Butyryl-ACP in the cytosol. Butyryl-[acyl-carrier protein]:malonyl-CoA C-acyltransferase(decarboxylating, oxoacyl- and enoyl-reducing) (EC 1.3.1.9), encoded by OCPOBL_12825.
- H+ + Butyryl-ACP + Malonyl-acyl-carrierprotein- → CO2 + ACP + 3-Oxohexanoyl-[acp] in the cytosol. butyryl-[acyl-carrier protein]:malonyl-[acyl-carrier-protein] C-acyltransferase (decarboxylating) (EC 2.3.1.179, 2.3.1.41), encoded by OCPOBL_03330 or OCPOBL_12785.
- H+ + NADH + (2E)-Tetradecenoyl-[acp] → NAD + Myristoyl-ACP in the cytosol. Tetradecanoyl-[acyl-carrier protein]:malonyl-CoA C-acyltransferase(decarboxylating, oxoacyl- and enoyl-reducing) (EC 1.3.1.9), encoded by OCPOBL_12825.
- H+ + Myristoyl-ACP + Malonyl-acyl-carrierprotein- → CO2 + ACP + 3-oxohexadecanoyl-acp in the cytosol. Tetradecanoyl-[acyl-carrier protein]:malonyl-[acyl-carrier-protein] C-acyltransferase (decarboxylating) (EC 2.3.1.179, 2.3.1.41), encoded by OCPOBL_03330 or OCPOBL_12785.
- H+ + NADH + (2E)-Dodecenoyl-[acp] → NAD + Dodecanoyl-ACP in the cytosol. Dodecanoyl-[acyl-carrier protein]:malonyl-CoA C-acyltransferase(decarboxylating, oxoacyl- and enoyl-reducing) (EC 1.3.1.9), encoded by OCPOBL_12825.
- H+ + Dodecanoyl-ACP + Malonyl-acyl-carrierprotein- → CO2 + ACP + 3-oxotetradecanoyl-acp in the cytosol. dodecanoyl-[acyl-carrier-protein]:malonyl-[acyl-carrier-protein] C-acyltransferase (decarboxylating) (EC 2.3.1.179, 2.3.1.41), encoded by OCPOBL_03330 or OCPOBL_12785.
- H+ + NADH + (2E)-Octenoyl-[acp] → NAD + Octanoyl-ACP in the cytosol. Octanoyl-[acyl-carrier protein]:malonyl-CoA C-acyltransferase(decarboxylating, oxoacyl- and enoyl-reducing) (EC 1.3.1.9), encoded by OCPOBL_12825.
- H+ + Octanoyl-ACP + Malonyl-acyl-carrierprotein- → CO2 + 3-oxodecanoyl-acp + ACP in the cytosol. Octanoyl-[acyl-carrier protein]:malonyl-[acyl-carrier-protein] C-acyltransferase (decarboxylating) (EC 2.3.1.179, 2.3.1.41), encoded by OCPOBL_03330 or OCPOBL_12785.
- H+ + NADH + (2E)-Hexenoyl-[acp] → NAD + Hexanoyl-ACP in the cytosol. Hexanoyl-[acyl-carrier protein]:malonyl-CoA C-acyltransferase(decarboxylating, oxoacyl- and enoyl-reducing) (EC 1.3.1.9), encoded by OCPOBL_12825.
- H+ + Hexanoyl-ACP + Malonyl-acyl-carrierprotein- → CO2 + ACP + 3-oxooctanoyl-acp in the cytosol. hexanoyl-[acyl-carrier protein]:malonyl-[acyl-carrier-protein] C-acyltransferase (decarboxylating) (EC 2.3.1.179, 2.3.1.41), encoded by OCPOBL_03330 or OCPOBL_12785.
- H+ + NADH + (2E)-Decenoyl-[acp] → NAD + Decanoyl-ACP in the cytosol. Decanoyl-[acyl-carrier protein]:malonyl-CoA C-acyltransferase(decarboxylating, oxoacyl- and enoyl-reducing) (EC 1.3.1.9), encoded by OCPOBL_12825.
- H+ + Decanoyl-ACP + Malonyl-acyl-carrierprotein- → CO2 + ACP + 3-oxododecanoyl-acp in the cytosol. Decanoyl-[acyl-carrier protein]:malonyl-[acyl-carrier-protein] C-acyltransferase (decarboxylating) (EC 2.3.1.179, 2.3.1.41), encoded by OCPOBL_03330 or OCPOBL_12785.
- H+ + NADH + (2E)-Hexadecenoyl-[acp] → NAD + hexadecanoyl-acp in the cytosol. Hexadecanoyl-[acyl-carrier protein]:malonyl-CoA C-acyltransferase(decarboxylating, oxoacyl- and enoyl-reducing) (EC 1.3.1.9), encoded by OCPOBL_12825.
- H+ + NADH + trans-2,3-Dehydroacyl-[acyl-carrier protein] → NAD + Acyl-[acyl-carrier protein] in the cytosol. acyl-[acyl-carrier-protein]:NAD+ oxidoreductase (EC 1.3.1.9), encoded by OCPOBL_12825.
- H+ + NADH + (2E)-Octadecenoyl-[acp] → NAD + Stearoyl-[acyl-carrier protein] in the cytosol. rxn07579 (EC 1.3.1.9), encoded by OCPOBL_12825.
- H+ + Malonyl-acyl-carrierprotein- + cis-dec-3-enoyl-[acyl-carrier protein] → CO2 + ACP + 3-oxo-cis-dodec-5-enoyl-[acyl-carrier protein] in the cytosol. 3-oxoacyl-[acyl-carrier-protein] synthase (n-C12:1) (EC 2.3.1.179, 2.3.1.41), encoded by OCPOBL_03330.
- H+ + NADH + trans-3-cis-5-dodecenoyl-[acyl-carrier protein] ⇌ NAD + cis-dodec-5-enoyl-[acyl-carrier protein] in the cytosol. enoyl-[acyl-carrier-protein] reductase (NADH) (n-C12:1) (EC 1.3.1.9), encoded by OCPOBL_12825.
- H+ + Malonyl-acyl-carrierprotein- + cis-dodec-5-enoyl-[acyl-carrier protein] → CO2 + ACP + 3-oxo-cis-myristol-7-eoyl-[acyl-carrier protein] in the cytosol. 3-oxoacyl-[acyl-carrier-protein] synthase (n-C14:1) (EC 2.3.1.179, 2.3.1.41), encoded by OCPOBL_03330.
- H+ + NADH + trans-3-cis-7-myristoleoyl-[acyl-carrier protein] ⇌ NAD + Tetradecenoyl-ACP in the cytosol. enoyl-[acyl-carrier-protein] reductase (NADH) (n-C14:1) (EC 1.3.1.9), encoded by OCPOBL_12825.
- H+ + Malonyl-acyl-carrierprotein- + Tetradecenoyl-ACP → CO2 + ACP + 3-oxo-cis-palm-9-eoyl-[acyl-carrier protein] in the cytosol. 3-oxoacyl-[acyl-carrier-protein] synthase (n-C16:1) (EC 2.3.1.179, 2.3.1.41), encoded by OCPOBL_03330.
- H+ + NADH + (2E)-Hexadecenoyl-[acp] → NAD + Palmitoyl-ACP in the cytosol. trans hexadecenoyl-[acp] reductase (EC 1.3.1.9), encoded by OCPOBL_12825.
- H+ + Malonyl-acyl-carrierprotein- + Palmitoyl-ACP → CO2 + ACP + 3-Oxooctadecanoyl-[acyl-carrier protein] in the cytosol. 3-oxoacyl-[acyl-carrier-protein] synthase (n-C18:0) (EC 2.3.1.179, 2.3.1.41), encoded by OCPOBL_03330.
- H+ + NADH + trans-3-cis-9-palmitoleoyl-[acyl-carrier protein] ⇌ NAD + Hexadecenoyl-ACP in the cytosol. enoyl-[acyl-carrier-protein] reductase (NADH) (n-C16:1) (EC 1.3.1.9), encoded by OCPOBL_12825.
- H+ + Malonyl-acyl-carrierprotein- + Hexadecenoyl-ACP → CO2 + ACP + 3-oxo-cis-vacc-11-enoyl-[acyl-carrier protein] in the cytosol. 3-oxoacyl-[acyl-carrier-protein] synthase (n-C18:1) (EC 2.3.1.179, 2.3.1.41), encoded by OCPOBL_03330.
- H+ + NADH + trans-3-cis-11-vacceoyl-[acyl-carrier protein] ⇌ NAD + Octadecenoyl-ACP in the cytosol. enoyl-[acyl-carrier-protein] reductase (NADH) (n-C18:1) (EC 1.3.1.9), encoded by OCPOBL_12825.
- 12 H+ + 8 NADPH + 4 Malonyl-acyl-carrierprotein- + Iso-C6:0 ACP → 4 CO2 + 4 H2O + 8 NADP + 4 ACP + Iso-C14:0 ACP in the cytosol. b-ketoacyl synthetase (Iso-C14:0) (EC 2.3.1.179, 2.3.1.41), encoded by OCPOBL_03330.
- 12 H+ + 8 NADPH + 4 Malonyl-acyl-carrierprotein- + Iso-C7:0 ACP → 4 CO2 + 4 H2O + 8 NADP + 4 ACP + iso-C15:0 ACP in the cytosol. b-ketoacyl synthetase (Iso-C15:0) (EC 2.3.1.179, 2.3.1.41), encoded by OCPOBL_03330.
- 15 H+ + 10 NADPH + 5 Malonyl-acyl-carrierprotein- + Fatty Acid (n-C5:0 ACP) → 5 CO2 + 5 H2O + 10 NADP + 5 ACP + pentadecanoyl-ACP (n-C15:0ACP) in the cytosol. b-ketoacyl synthetase (C15:0) (EC 2.3.1.179, 2.3.1.41), encoded by OCPOBL_03330.
- 15 H+ + 10 NADPH + 5 Malonyl-acyl-carrierprotein- + Iso-C6:0 ACP → 5 CO2 + 5 H2O + 10 NADP + 5 ACP + Iso-C16:0 ACP in the cytosol. b-ketoacyl synthetase (Iso-C16:0) (EC 2.3.1.179, 2.3.1.41), encoded by OCPOBL_03330.
- 18 H+ + 12 NADPH + 6 Malonyl-acyl-carrierprotein- + Fatty Acid (n-C5:0 ACP) → 6 CO2 + 6 H2O + 12 NADP + 6 ACP + heptadecanoyl-ACP (n-C17:0ACP) in the cytosol. b-ketoacyl synthetase (C17:0) (EC 2.3.1.179, 2.3.1.41), encoded by OCPOBL_03330.
- H+ + Malonyl-acyl-carrierprotein- → CO2 + Acetyl-ACP in the cytosol. MALONYL-ACPDECARBOX-RXN (EC 2.3.1.179, 2.3.1.41), encoded by OCPOBL_03330.
- H+ + Malonyl-acyl-carrierprotein- + Acetyl-ACP → CO2 + ACP + Acetoacetyl-ACP in the cytosol. Acyl-[acyl-carrier-protein]:malonyl-[acyl-carrier-protein] C-acyltransferase (decarboxylating) (EC 2.3.1.179, 2.3.1.41), encoded by OCPOBL_03330 or OCPOBL_12785.